D-Glutamine and D-glutamate metabolism in Propionibacterium avidum 44067
Subsystem of Path2Models BMID000000142322, a genome-scale metabolic model of Propionibacterium avidum 44067. It holds 6 reactions and 8 genes.
The model assigns no subsystems; reactions are grouped by the KEGG pathway of their KEGG reaction, so a group may be only a fragment of its pathway. Arrows are two-way because the pipeline did not curate directions.

1. UDP-N-acetylmuramoyl-L-alanine:D-glutamate ligase(ADP-forming) (MNXR5205_i), EC 6.3.2.9
   H(+) + ADP + phosphate + UDP-N-acetylmuramoyl-L-alanyl-D-glutamate(4-) <-> UDP-N-acetylmuramoyl-L-alaninate(3-) + ATP + D-glutamate  (intracellular)
   Genes: murD [PALO_07040]
   KEGG R02783

2. glutamate racemase (MNXR31606_i), EC 5.1.1.3
   L-glutamate <-> D-glutamate  (intracellular)
   Genes: murI [PALO_02570]
   KEGG R00260

3. UDP-N-acetylmuramate:L-alanine ligase (ADP-forming) (MNXR55986_i), EC 6.3.2.8
   H(+) + UDP-N-acetylmuramoyl-L-alaninate(3-) + ADP + phosphate <-> ATP + L-alanine zwitterion + UDP-N-acetyl-alpha-D-muramate  (intracellular)
   Genes: murC [PALO_07025]
   KEGG R03193

4. L-Glutamine amidohydrolase (MNXR32746_i), EC 1.4.1.13, 1.4.7.1, 3.5.1.2, 3.5.1.38, 4.3.3.6, 6.3.5.4, 6.3.5.5
   H2O + L-glutamine zwitterion <-> NH4(+) + L-glutamate  (intracellular)
   Genes: glnA [PALO_07425] or glnA [PALO_07465]
   KEGG R00256

5. L-glutamate:NAD+ oxidoreductase (deaminating) (MNXR32818_i), EC 1.4.1.2, 1.4.1.3, 1.4.1.4
   H2O + NAD(+) + L-glutamate <-> H(+) + NADH(2-) + NH4(+) + 2-oxoglutarate  (intracellular)
   Genes: PALO_RS04480 [PALO_04440] or gdhA [PALO_03420] or PALO_RS05300 [PALO_05260] or gltB [PALO_05265]
   KEGG R00243

6. L-Glutamate:NADP+ oxidoreductase (deaminating) (MNXR33333_i), EC 1.4.1.13, 1.4.1.2, 1.4.1.3, 1.4.1.4
   H2O + NADP(+) + L-glutamate <-> H(+) + NH4(+) + 2-oxoglutarate + NADPH  (intracellular)
   Genes: gdhA [PALO_03420] or PALO_RS04480 [PALO_04440] or PALO_RS05300 [PALO_05260] or gltB [PALO_05265]
   KEGG R00248

Genes: PALO_RS04480, gdhA, PALO_RS05300, gltB, murC, murD, murI, glnA